ReBMGly (HelgeMonsson/MasterThesis): Valine, leucine, and isoleucine metabolism
Organism: Escherichia coli str. K-12 substr. MG1655
16 reactions and 16 genes.
The model file names no subsystems; reactions are grouped by the subsystem or pathway that their identifiers have in BiGG, VMH, KEGG or MetaCyc, so a group may be only a fragment of its pathway.

reaction | equation | compartment | EC | gene rule | PMID
DHAD1: Dihydroxy-acid dehydratase (2,3-dihydroxy-3-methylbutanoate) | (R)-2,3-Dihydroxy-3-methylbutanoate -> 3-Methyl-2-oxobutanoate + H2O | cytosol | 4.2.1.9 | ilvD | -
IPPS: 2-isopropylmalate synthase | 3-Methyl-2-oxobutanoate + Acetyl-CoA + H2O -> 3-Carboxy-3-hydroxy-4-methylpentanoate + CoA + H+ | cytosol | 2.3.3.13 | leuA | -
IPPMIb: 2-isopropylmalate hydratase | 2-Isopropylmaleate + H2O <-> 3-Carboxy-3-hydroxy-4-methylpentanoate | cytosol | 4.2.1.33 | leuD and leuC | -
VALTA: Valine transaminase | 2-Oxoglutarate + L-Valine <-> 3-Methyl-2-oxobutanoate + L-Glutamate | cytosol | 2.6.1.42, 2.6.1.6 | ilvE | -
VPAMTr: Valine-pyruvate aminotransferase | 3-Methyl-2-oxobutanoate + L-Alanine <-> Pyruvate + L-Valine | cytosol | 2.6.1.66 | avtA | -
ACHBS: 2-aceto-2-hydroxybutanoate synthase | 2-Oxobutanoate + H+ + Pyruvate -> (S)-2-Aceto-2-hydroxybutanoate + CO2 | cytosol | 2.2.1.6 | (ilvN and ilvB) or (ilvI and ilvH) | -
KARA2: Ketol-acid reductoisomerase (2-Acetolactate) | (S)-2-Aceto-2-hydroxybutanoate + H+ + NADPH <-> (R)-2,3-Dihydroxy-3-methylpentanoate + NADP+ | cytosol | 1.1.1.86 | ilvC | -
DHAD2: Dihydroxy-acid dehydratase (2,3-dihydroxy-3-methylpentanoate) | (R)-2,3-Dihydroxy-3-methylpentanoate -> (S)-3-Methyl-2-oxopentanoate + H2O | cytosol | 4.2.1.9 | ilvD | -
ILETA: Isoleucine transaminase | 2-Oxoglutarate + L-Isoleucine <-> (S)-3-Methyl-2-oxopentanoate + L-Glutamate | cytosol | 2.6.1.42 | ilvE | -
LEUTAi: Leucine transaminase (irreversible) | 4-Methyl-2-oxopentanoate + L-Glutamate -> 2-Oxoglutarate + L-Leucine | cytosol | 2.6.1.42, 2.6.1.6, 2.6.1.67 | ilvE or tyrB | -
ACLS: Acetolactate synthase | H+ + 2 Pyruvate -> (S)-2-Acetolactate + CO2 | cytosol | 2.2.1.6 | (ilvI and ilvH) or (ilvN and ilvB) | -
KARA1: Ketol-acid reductoisomerase (2,3-dihydroxy-3-methylbutanoate) | (R)-2,3-Dihydroxy-3-methylbutanoate + NADP+ <-> (S)-2-Acetolactate + H+ + NADPH | cytosol | 1.1.1.383, 1.1.1.86 | ilvC | -
IPMD: 3-isopropylmalate dehydrogenase | 3-Carboxy-2-hydroxy-4-methylpentanoate + NAD+ -> 3-Carboxy-4-methyl-2-oxopentanoate + H+ + NADH | cytosol | 1.1.1.85 | leuB or dmlA | -
OMCDC: 2-Oxo-4-methyl-3-carboxypentanoate decarboxylation | 3-Carboxy-4-methyl-2-oxopentanoate + H+ -> 4-Methyl-2-oxopentanoate + CO2 | cytosol | 1.1.1.85 | none (spontaneous) | -
IPPMIa: 3-isopropylmalate dehydratase | 3-Carboxy-2-hydroxy-4-methylpentanoate <-> 2-Isopropylmaleate + H2O | cytosol | 4.2.1.33 | leuD and leuC | -
THRD_L: L-threonine deaminase | L-Threonine -> 2-Oxobutanoate + Ammonium | cytosol | 4.3.1.19 | ilvA or tdcB | -

Genes: ilvN, ilvB, ilvI, ilvH, ilvD, ilvE, leuB, dmlA, leuD, leuC, leuA, ilvC, tyrB, ilvA, tdcB, avtA